One subsystem of EMBL GEMs Bacteroides fluxus YIT 12057, a genome-scale metabolic model of Bacteroides fluxus YIT 12057: 83 reactions and 35 genes.
The model file names no subsystems; reactions are grouped by the subsystem or pathway that their identifiers have in BiGG, VMH, KEGG or MetaCyc, so a group may be only a fragment of its pathway.

1. Adenylate kinase, EC 2.7.4.3
   AMP + ATP <-> 2 ADP  (cytosol)
   Genes: HMPREF9446_RS17085

2. Adentylate kinase (GTP), EC 2.7.4.4
   AMP + GTP <-> ADP + GDP  (cytosol)
   Genes: gmk or HMPREF9446_RS17085

3. AMP nucleosidase, EC 3.2.2.4
   AMP + H2O -> Adenine + Alpha-D-Ribose 5-phosphate  (cytosol)
   Genes: HMPREF9446_RS00175

4. Adenine phosphoribosyltransferase, EC 2.4.2.8
   Adenine + 5-Phospho-alpha-D-ribose 1-diphosphate -> AMP + Diphosphate  (cytosol)
   Genes: WP_087943527.1

5. Purine-nucleoside phosphorylase (Adenosine), EC 2.4.2.1
   Adenosine + Phosphate <-> Adenine + Alpha-D-Ribose 1-phosphate  (cytosol)
   Genes: HMPREF9446_RS02830 or HMPREF9446_RS05755

6. Purine-nucleoside phosphorylase (Deoxyadenosine), EC 2.4.2.1
   Deoxyadenosine + Phosphate <-> 2-Deoxy-D-ribose 1-phosphate + Adenine  (cytosol)
   Genes: HMPREF9446_RS02830 or HMPREF9446_RS05755

7. Deoxyuridine phosphorylase, EC 2.4.2.4
   Deoxyuridine + Phosphate <-> 2-Deoxy-D-ribose 1-phosphate + Uracil  (cytosol)
   Genes: HMPREF9446_RS02830 or HMPREF9446_RS05755

8. Purine-nucleoside phosphorylase (Deoxyguanosine), EC 2.4.2.4
   Deoxyguanosine + Phosphate <-> 2-Deoxy-D-ribose 1-phosphate + Guanine  (cytosol)
   Genes: HMPREF9446_RS02830 or HMPREF9446_RS05755

9. Purine-nucleoside phosphorylase (Deoxyinosine), EC 2.4.2.4
   Deoxyinosine + Phosphate <-> 2-Deoxy-D-ribose 1-phosphate + Hypoxanthine  (cytosol)
   Genes: HMPREF9446_RS02830 or HMPREF9446_RS05755

10. Thymidine phosphorylase, EC 2.4.2.4
   Phosphate + Thymidine <-> 2-Deoxy-D-ribose 1-phosphate + Thymine  (cytosol)

11. Hypoxanthine phosphoribosyltransferase (Hypoxanthine), EC 2.4.2.8
   Hypoxanthine + 5-Phospho-alpha-D-ribose 1-diphosphate -> IMP + Diphosphate  (cytosol)
   Genes: hpt

12. 5'-nucleotidase (IMP), EC 3.1.3.5
   H2O + IMP -> Inosine + Phosphate  (cytosol)
   Genes: surE

13. Purine-nucleoside phosphorylase (Inosine), EC 2.4.2.15
   Inosine + Phosphate <-> Hypoxanthine + Alpha-D-Ribose 1-phosphate  (cytosol)
   Genes: HMPREF9446_RS02830 or HMPREF9446_RS05755

14. Purine-nucleoside phosphorylase (Guanosine), EC 2.4.2.15
   Guanosine + Phosphate <-> Guanine + Alpha-D-Ribose 1-phosphate  (cytosol)
   Genes: HMPREF9446_RS02830 or HMPREF9446_RS05755

15. Guanine phosphoribosyltransferase, EC 2.4.2.8
   Guanine + 5-Phospho-alpha-D-ribose 1-diphosphate -> GMP + Diphosphate  (cytosol)
   Genes: hpt

16. Guanylate kinase (GMP:ATP), EC 2.7.4.8
   ATP + GMP <-> ADP + GDP  (cytosol)
   Genes: gmk

17. 5'-nucleotidase (GMP), EC 3.1.3.5
   GMP + H2O -> Guanosine + Phosphate  (cytosol)
   Genes: surE or HMPREF9446_RS12755

18. Purine-nucleoside phosphorylase (Xanthosine), EC 2.4.2.1
   Phosphate + Xanthosine <-> Alpha-D-Ribose 1-phosphate + Xanthine  (cytosol)
   Genes: HMPREF9446_RS02830 or HMPREF9446_RS05755

19. Pyrimidine-nucleoside phosphorylase (uracil), EC 2.4.2.3
   Phosphate + Uridine <-> Alpha-D-Ribose 1-phosphate + Uracil  (cytosol)
   Genes: HMPREF9446_RS02830

20. Uracil phosphoribosyltransferase, EC 2.4.2.9
   5-Phospho-alpha-D-ribose 1-diphosphate + Uracil -> Diphosphate + UMP  (cytosol)
   Genes: upp

21. 5'-nucleotidase (UMP), EC 3.1.3.5
   H2O + UMP -> Phosphate + Uridine  (cytosol)
   Genes: HMPREF9446_RS06260 or surE or HMPREF9446_RS12755

22. Uridine kinase  ATPUridine, EC 2.7.1.48
   ATP + Uridine -> ADP + H+ + UMP  (cytosol)
   Genes: HMPREF9446_RS01455 or udk

23. UMP kinase, EC 2.7.4.4
   ATP + UMP <-> ADP + UDP  (cytosol)
   Genes: cmk or pyrH or panC

24. Uridine kinase (GTP:Uridine), EC 2.7.1.48
   GTP + Uridine -> GDP + H+ + UMP  (cytosol)
   Genes: HMPREF9446_RS01455 or udk

25. Ap4A synthetase, EC 2.7.7
   2 ATP + H+ -> P1,P4-Bis(5'-adenosyl) tetraphosphate + Diphosphate  (cytosol)
   Genes: lysS

26. Ap4A hydrolase, EC 3.6.1.41
   P1,P4-Bis(5'-adenosyl) tetraphosphate + H2O -> 2 ADP + 2 H+  (cytosol)

27. ATP amine hydrolysis (spontaneous), EC 3.5.4.18
   ATP + H+ + H2O -> ITP + Ammonium  (cytosol)
   Genes: none (spontaneous)

28. Adentylate kinase (ITP)
   AMP + ITP <-> ADP + IDP  (cytosol)
   Genes: HMPREF9446_RS17085

29. Nucleoside-triphosphatase (ITP), EC 3.6.1.5
   H2O + ITP -> H+ + IDP + Phosphate  (cytosol)
   Genes: rsgA

30. Nucleoside triphosphate pyrophosphorylase (itp), EC 3.6.1.8
   H2O + ITP -> H+ + IMP + Diphosphate  (cytosol)
   Genes: mazG or HMPREF9446_RS12215

31. CMP nucleosidase, EC 3.2.2.10
   CMP + H2O -> Cytosine + Alpha-D-Ribose 5-phosphate  (cytosol)

32. Cytosine deaminase, EC 3.5.4.1
   Cytosine + H+ + H2O -> Ammonium + Uracil  (cytosol)
   Genes: WP_087943546.1

33. Cytidylate kinase (CMP), EC 2.7.4.25
   ATP + CMP <-> ADP + CDP  (cytosol)
   Genes: cmk or panC

34. Ribonucleoside-diphosphate reductase (CDP), EC 1.17.4.1
   CDP + Reduced thioredoxin -> DCDP + H2O + Oxidized thioredoxin  (cytosol)
   Genes: HMPREF9446_RS01125 or HMPREF9446_RS03415 or trxA

35. Cytidylate kinase (dCMP), EC 2.7.4.25
   ATP + DCMP <-> ADP + DCDP  (cytosol)
   Genes: cmk

36. GTP amine hydrolysis (spontaneous)
   GTP + H+ + H2O -> Ammonium + XTP  (cytosol)
   Genes: none (spontaneous)

37. Nucleoside triphosphate pyrophosphorylase (xtp), EC 3.6.1.66
   H2O + XTP -> H+ + Diphosphate + Xanthosine 5'-phosphate  (cytosol)
   Genes: HMPREF9446_RS12215

38. 5'-nucleotidase (XMP), EC 3.1.3.5
   H2O + Xanthosine 5'-phosphate -> Phosphate + Xanthosine  (cytosol)
   Genes: surE or HMPREF9446_RS12755

39. Nicotinate-nucleotide adenylyltransferase, EC 2.7.7.18
   ATP + H+ + Nicotinate D-ribonucleotide <-> Deamino-NAD+ + Diphosphate  (cytosol)
   Genes: nadD or HMPREF9446_RS13215

40. 5'-nucleotidase (CMP), EC 3.1.3.91
   CMP + H2O -> Cytidine + Phosphate  (cytosol)
   Genes: surE or HMPREF9446_RS12755

41. Cytidine deaminase, EC 3.5.4.5
   Cytidine + H+ + H2O -> Ammonium + Uridine  (cytosol)
   Genes: WP_009126690.1

42. ATP:cytidine 5'-phosphotransferase, EC 2.7.1.48
   ATP + Cytidine -> ADP + CMP + H+  (cytosol)
   Genes: udk

43. Cytidine kinase (GTP), EC 2.7.1.48
   Cytidine + GTP -> CMP + GDP + H+  (cytosol)
   Genes: HMPREF9446_RS01455 or udk

44. 5'-nucleotidase (AMP), EC 3.1.3.5
   AMP + H2O -> Adenosine + Phosphate  (cytosol)
   Genes: surE or HMPREF9446_RS12755

45. Adenosine kinase, EC 2.7.1.74
   Adenosine + ATP -> ADP + AMP + H+  (cytosol)
   Genes: HMPREF9446_RS17085 or HMPREF9446_RS13260

46. Nucleoside-triphosphatase (GTP), EC 3.6.5.6
   GTP + H2O -> GDP + H+ + Phosphate  (cytosol)
   Genes: rsgA

47. Nucleoside-triphosphatase (CTP), EC 3.6.1.5
   CTP + H2O -> CDP + H+ + Phosphate  (cytosol)
   Genes: rsgA

48. Nucleoside triphosphate pyrophosphorylase (gtp), EC 3.6.1.8
   GTP + H2O -> GMP + H+ + Diphosphate  (cytosol)
   Genes: mazG

49. Nucleoside triphosphate pyrophosphorylase (ctp), EC 3.6.1.8
   CTP + H2O -> CMP + H+ + Diphosphate  (cytosol)
   Genes: mazG

50. Nucleoside triphosphate pyrophosphorylase (atp), EC 3.6.1.8
   ATP + H2O -> AMP + H+ + Diphosphate  (cytosol)
   Genes: mazG

51. Pyruvate kinase(2), EC 2.7.1.40
   H+ + Phosphoenolpyruvate + UDP -> Pyruvate + UTP  (cytosol)

52. Nucleoside triphosphate pyrophosphorylase (utp), EC 3.6.1.8
   H2O + UTP -> H+ + Diphosphate + UMP  (cytosol)
   Genes: mazG

53. Ribonucleoside triphosphate reductase  UTP, EC 1.17.4.2
   Reduced thioredoxin + UTP -> DUTP + H2O + Oxidized thioredoxin  (cytosol)
   Genes: HMPREF9446_RS04400 or HMPREF9446_RS16945

54. DUTP diphosphatase, EC 3.6.1.23
   DUTP + H2O -> DUMP + H+ + Diphosphate  (cytosol)
   Genes: mazG or dut

55. 5'-nucleotidase (dUMP), EC 3.1.3.89
   DUMP + H2O -> Deoxyuridine + Phosphate  (cytosol)
   Genes: HMPREF9446_RS06260 or surE or HMPREF9446_RS12755

56. Deoxyuridine kinase (ATP:Deoxyuridine), EC 2.7.1.21
   ATP + Deoxyuridine -> ADP + DUMP + H+  (cytosol)
   Genes: HMPREF9446_RS06235

57. Thymidylate synthase, EC 2.1.1.45
   DUMP + 5,10-Methylenetetrahydrofolate -> 7,8-Dihydrofolate + DTMP  (cytosol)
   Genes: HMPREF9446_RS05350

58. DTMP kinase, EC 2.7.4.9
   ATP + DTMP <-> ADP + DTDP  (cytosol)

59. Nucleoside-diphosphate kinase (ATP:dTDP), EC 2.7.4.6
   ATP + DTDP <-> ADP + DTTP  (cytosol)

60. Nucleoside triphosphate pyrophosphorylase (dttp), EC 3.6.1.19
   DTTP + H2O -> DTMP + H+ + Diphosphate  (cytosol)
   Genes: mazG

61. 5'-nucleotidase (dTMP), EC 3.1.3.89
   DTMP + H2O -> Phosphate + Thymidine  (cytosol)
   Genes: HMPREF9446_RS06260 or surE or HMPREF9446_RS12755

62. Thymidine kinase (ATP:thymidine), EC 2.7.1.21
   ATP + Thymidine -> ADP + DTMP + H+  (cytosol)
   Genes: HMPREF9446_RS06235

63. Uridylate kinase (dUMP), EC 2.7.4.9
   ATP + DUMP <-> ADP + DUDP  (cytosol)
   Genes: cmk or pyrH

64. Ribonucleoside-diphosphate reductase (ADP), EC 1.17.4.1
   ADP + Reduced thioredoxin -> DADP + H2O + Oxidized thioredoxin  (cytosol)
   Genes: HMPREF9446_RS01125 or HMPREF9446_RS03415 or trxA

65. Deoxyadenylate kinase, EC 2.7.4.3
   ATP + DAMP <-> ADP + DADP  (cytosol)
   Genes: HMPREF9446_RS05505 or HMPREF9446_RS17085

66. Ribonucleoside-diphosphate reductase (GDP), EC 1.17.4.1
   GDP + Reduced thioredoxin -> DGDP + H2O + Oxidized thioredoxin  (cytosol)
   Genes: HMPREF9446_RS01125 or HMPREF9446_RS03415 or trxA

67. Deoxyguanylate kinase (dGMP:ATP), EC 2.7.4.8
   ATP + DGMP <-> ADP + DGDP  (cytosol)
   Genes: gmk

68. Nucleoside-diphosphate kinase (ATP:dGDP), EC 2.7.4.6
   ATP + DGDP <-> ADP + DGTP  (cytosol)

69. Nucleoside triphosphate pyrophosphorylase (dgtp), EC 3.6.1.19
   DGTP + H2O -> DGMP + H+ + Diphosphate  (cytosol)
   Genes: mazG

70. 5'-nucleotidase (dGMP), EC 3.1.3.89
   DGMP + H2O -> Deoxyguanosine + Phosphate  (cytosol)
   Genes: surE or HMPREF9446_RS12755

71. Nucleoside triphosphate tripolyhydrolase, EC 3.1.5.1
   DGTP + H2O -> Deoxyguanosine + Inorganic triphosphate  (cytosol)
   Genes: HMPREF9446_RS14415

72. Ribonucleoside-diphosphate reductase (UDP), EC 1.17.4.1
   Reduced thioredoxin + UDP -> DUDP + H2O + Oxidized thioredoxin  (cytosol)
   Genes: HMPREF9446_RS01125 or HMPREF9446_RS03415 or trxA

73. Ribonucleoside triphosphate reductase  ATP, EC 1.17.4.2
   ATP + Reduced thioredoxin -> DATP + H2O + Oxidized thioredoxin  (cytosol)
   Genes: HMPREF9446_RS04400 or HMPREF9446_RS16945

74. DATP amine hydrolysis (spontaneous)
   DATP + H+ + H2O -> DITP + Ammonium  (cytosol)
   Genes: none (spontaneous)

75. Nucleoside triphosphate pyrophosphorylase (ditp), EC 3.6.1.66
   DITP + H2O -> DIMP + H+ + Diphosphate  (cytosol)
   Genes: mazG or HMPREF9446_RS12215

76. 5'-nucleotidase (dIMP)
   DIMP + H2O -> Deoxyinosine + Phosphate  (cytosol)

77. Nucleoside triphosphate pyrophosphorylase (datp), EC 3.6.1.19
   DATP + H2O -> DAMP + H+ + Diphosphate  (cytosol)
   Genes: mazG

78. 5'-nucleotidase (dAMP), EC 3.1.3.89
   DAMP + H2O -> Deoxyadenosine + Phosphate  (cytosol)
   Genes: surE or HMPREF9446_RS12755

79. Ribonucleoside triphosphate reductase  GTP, EC 1.17.4.2
   GTP + Reduced thioredoxin -> DGTP + H2O + Oxidized thioredoxin  (cytosol)
   Genes: HMPREF9446_RS04400 or HMPREF9446_RS16945

80. Ribonucleoside triphosphate reductase  CTP, EC 1.17.4.2
   CTP + Reduced thioredoxin -> DCTP + H2O + Oxidized thioredoxin  (cytosol)
   Genes: HMPREF9446_RS04400 or HMPREF9446_RS16945

81. Nucleoside triphosphate pyrophosphorylase (dctp), EC 3.6.1.65
   DCTP + H2O -> DCMP + H+ + Diphosphate  (cytosol)
   Genes: mazG

82. 5'-nucleotidase (dCMP), EC 3.1.3.89
   DCMP + H2O -> Deoxycytidine + Phosphate  (cytosol)
   Genes: surE or HMPREF9446_RS12755

83. Deoxycytidine deaminase, EC 3.5.4.5
   Deoxycytidine + H+ + H2O -> Deoxyuridine + Ammonium  (cytosol)
   Genes: WP_009126690.1

Subsystem: Nucleotide Salvage Pathway